# Cardiolipin Biosynthesis CL(i-15:0/17:0/17:0/i-24:0) (SMP0237610)

Organism: Homo sapiens
Category: Metabolite Pathway / Metabolic

## Summary
Cardiolipin (CL) is an important component of the inner mitochondrial membrane where it constitutes about 20% of the total lipid composition. It is essential for the optimal function of numerous enzymes that are involved in mitochondrial energy metabolism (Wikipedia). Cardiolipin biosynthesis occurs mainly in the mitochondria, but there also exists an alternative synthesis route for CDP-diacylglycerol that takes place in the endoplasmic reticulum. This second route may supplement this pathway. All membrane-localized enzymes are coloured dark green in the image. First, dihydroxyacetone phosphate (or glycerone phosphate) from glycolysis is used by the cytosolic enzyme glycerol-3-phosphate dehydrogenase [NAD(+)] to synthesize sn-glycerol 3-phosphate. Second, the mitochondrial outer membrane enzyme glycerol-3-phosphate acyltransferase esterifies an acyl-group to the sn-1 position of sn-glycerol 3-phosphate to form 1-acyl-sn-glycerol 3-phosphate (lysophosphatidic acid or LPA). Third, the enzyme 1-acyl-sn-glycerol-3-phosphate acyltransferase converts LPA into phosphatidic acid (PA or 1,2-diacyl-sn-glycerol 3-phosphate) by esterifying an acyl-group to the sn-2 position of the glycerol backbone. PA is then transferred to the inner mitochondrial membrane to continue cardiolipin synthesis. Fourth, magnesium-dependent phosphatidate cytidylyltransferase catalyzes the conversion of PA into CDP-diacylglycerol. Fifth, CDP-diacylglycerol--glycerol-3-phosphate 3-phosphatidyltransferase synthesizes phosphatidylglycerophosphate (PGP). Sixth, phosphatidylglycerophosphatase and protein-tyrosine phosphatase dephosphorylates PGP to form phosphatidylglycerol (PG). Last, cardiolipin synthase catalyzes the synthesis of cardiolipin by transferring a phosphatidyl group from a second CDP-diacylglycerol to PG. It requires a divalent metal cation cofactor.

## Reactions among these elements
1. Dihydroxyacetone phosphate + NADH => Glycerol 3-phosphate + NAD; enzyme: Glycerol-3-phosphate dehydrogenase [NAD(+)], cytoplasmic (GPD1)
2. Isopentadecanoyl-CoA + Glycerol 3-phosphate => Coenzyme A + LysoPA(i-15:0/0:0); enzyme: Glycerol-3-phosphate acyltransferase

## Proteins
Glycerol-3-phosphate dehydrogenase [NAD(+)], cytoplasmic (GPD1, P21695); 1-Acyl-sn-glycerol-3-phosphate acyltransferase epsilon (AGPAT5, Q9NUQ2); Phosphatidate cytidylyltransferase 2 (CDS2, O95674); CDP-diacylglycerol--glycerol-3-phosphate 3-phosphatidyltransferase, mitochondrial (PGS1, Q32NB8); Phosphatidylglycerophosphatase and protein-tyrosine phosphatase 1 (PTPMT1, Q8WUK0); Cardiolipin synthase (CRLS1, Q9UJA2); Glycerol-3-phosphate acyltransferase

## Genes in the diagram
GPAM

## Metabolites
Coenzyme A; Cytidine monophosphate; Cytidine triphosphate; Dihydroxyacetone phosphate; Glycerol 3-phosphate; Heptadecanoyl-CoA; Hydrogen Ion; Isopentadecanoyl-CoA; LysoPA(i-15:0/0:0); NAD; NADH; PG(16:0/16:0); Phosphate; Pyrophosphate; Water

## References
PMID 16678169, PMID 21173190, PMID 22409430, PMID 16460752, PMID 24549054, PMID 7772607, PMID 14702039, PMID 17974005